Organism: Mus musculus
Category: Metabolic
Propagated by homology from PW027577

Description:
A triglyceride (TG, triacylglycerol, TAG, or triacylglyceride) is an ester derived from glycerol and three fatty acids. Triglycerides are the main constituents of body fat in humans and other animals, as well as vegetable fat. They are also present in the blood to enable the bidirectional transference of adipose fat and blood glucose from the liver, and are a major component of human skin oils. (Wikipedia) De novo biosynthesis of triglycerides is also known as the phosphatidic acid pathway, and it is mainly associated with the liver and adipose tissue. All membrane-localized enzymes are coloured dark green in the image. First, dihydroxyacetone phosphate (or glycerone phosphate) from glycolysis is used by the cytosolic enzyme glycerol-3-phosphate dehydrogenase [NAD(+)] to synthesize sn-glycerol 3-phosphate. Second, the mitochondrial outer membrane enzyme glycerol-3-phosphate acyltransferase esterifies an acyl-group to the sn-1 position of sn-glycerol 3-phosphate to form 1-acyl-sn-glycerol 3-phosphate (lysophosphatidic acid or LPA). The next three steps are localized to the endoplasmic reticulum membrane. The enzyme 1-acyl-sn-glycerol-3-phosphate acyltransferase converts LPA into phosphatidic acid (1,2-diacyl-sn-glycerol 3-phosphate) by esterifying an acyl-group to the sn-2 position of the glycerol backbone. Next, magnesium-dependent phosphatidate phosphatase catalyzes the conversion of phosphatidic acid into diacylglycerol. Last, the enzyme diacylglycerol O-acyltransferase synthesizes triacylglycerol from diacylglycerol and a fatty acyl-CoA.

Reactions among these elements:
1. Dihydroxyacetone phosphate + NADH => Glycerol 3-phosphate + NAD; catalysed by Glycerol-3-phosphate dehydrogenase [NAD(+)], cytoplasmic (Gpd1)
2. Octanoyl-CoA + Glycerol 3-phosphate => Coenzyme A + LysoPA(8:0/0:0); catalysed by Glycerol-3-phosphate acyltransferase (Gpam)
3. LysoPA(8:0/0:0) + Stearoyl-CoA => Coenzyme A + PA(8:0/18:0); catalysed by 1-Acyl-sn-glycerol-3-phosphate acyltransferase (Agpat2)
4. PA(8:0/18:0) + Water => DG(8:0/18:0/0:0) + Phosphate; catalysed by Phosphatidate phosphatase (Lpin1)
5. DG(8:0/18:0/0:0) + Eicosanoyl-CoA => TG(8:0/18:0/20:0) + Coenzyme A; catalysed by Diacylglycerol O-acyltransferase

Proteins:
Glycerol-3-phosphate dehydrogenase [NAD(+)], cytoplasmic (Gpd1, P13707); Glycerol-3-phosphate dehydrogenase [NAD(+)], cytoplasmic (Gpd1, Q5DTS5); Glycerol-3-phosphate acyltransferase; 1-acyl-sn-glycerol-3-phosphate acyltransferase

Genes in the diagram:
Gpam, Agpat1, Lpin1, Dgat1

Metabolites:
Coenzyme A; DG(8:0/18:0/0:0); Dihydroxyacetone phosphate; Eicosanoyl-CoA; Glycerol 3-phosphate; Hydrogen Ion; LysoPA(8:0/0:0); NAD; NADH; Octanoyl-CoA; PA(8:0/18:0); Phosphate; Stearoyl-CoA; TG(8:0/18:0/20:0); Water

Pathway: De Novo Triacylglycerol Biosynthesis TG(8:0/18:0/20:0) (PW141072)